# Inositol phosphate metabolism - Yersinia hibernica LC20
KEGG pathway yel00562
Organism: Yersinia hibernica LC20 (Prokaryotes > Bacteria > Enterobacteria > Yersinia)
The steps and any description are KEGG's general ones. This genome's genes are matched to them by orthology.
Class: Metabolism > Carbohydrate metabolism

Reactions:
1D-myo-Inositol 3-phosphate => myo-Inositol. 1D-myo-Inositol 3-phosphate + H2O <=> myo-Inositol + Orthophosphate (R01187, EC 3.1.3.25). Catalysed by myo-inositol-1(or 4)-monophosphatase: LC20_04113.
1-Phosphatidyl-D-myo-inositol => Inositol 1-phosphate. 1-Phosphatidyl-D-myo-inositol + H2O <=> Inositol 1-phosphate + 1,2-Diacyl-sn-glycerol (R03332, EC 4.6.1.13). Catalysed by 1-phosphatidylinositol phosphodiesterase: LC20_07820.
Inositol 1-phosphate => myo-Inositol. Inositol 1-phosphate + H2O <=> myo-Inositol + Orthophosphate (R01185, EC 3.1.3.25). Catalysed by myo-inositol-1(or 4)-monophosphatase: LC20_04113.
myo-Inositol <=> 2,4,6/3,5-Pentahydroxycyclohexanone. myo-Inositol + NAD+ <=> 2,4,6/3,5-Pentahydroxycyclohexanone + NADH + H+ (R01183, EC 1.1.1.18). Catalysed by myo-inositol 2-dehydrogenase / D-chiro-inositol 1-dehydrogenase: LC20_00217.
2,4,6/3,5-Pentahydroxycyclohexanone <=> 3D-3,5/4-Trihydroxycyclohexane-1,2-dione. 2,4,6/3,5-Pentahydroxycyclohexanone <=> 3D-3,5/4-Trihydroxycyclohexane-1,2-dione + H2O (R02782, EC 4.2.1.44). Catalysed by inosose dehydratase: iolE (LC20_00218).
3D-3,5/4-Trihydroxycyclohexane-1,2-dione => 5-Deoxy-D-glucuronate. 3D-3,5/4-Trihydroxycyclohexane-1,2-dione + H2O <=> 5-Deoxy-D-glucuronate (R08603, EC 3.7.1.22). Catalysed by 3D-(3,5/4)-trihydroxycyclohexane-1,2-dione acylhydrolase (decyclizing): iolD (LC20_06350).
2-Deoxy-5-keto-D-gluconic acid => 2-Deoxy-5-keto-D-gluconic acid 6-phosphate. 2-Deoxy-5-keto-D-gluconic acid + ATP <=> 2-Deoxy-5-keto-D-gluconic acid 6-phosphate + ADP (R05661, EC 2.7.1.92). Catalysed by 5-dehydro-2-deoxygluconokinase: iolC (LC20_00214).
Glycerone phosphate => D-Glyceraldehyde 3-phosphate. D-Glyceraldehyde 3-phosphate <=> Glycerone phosphate (R01015, EC 5.3.1.1). Catalysed by triosephosphate isomerase (TIM): LC20_05163.
myo-Inositol 4-phosphate => myo-Inositol. myo-Inositol 4-phosphate + H2O <=> myo-Inositol + Orthophosphate (R01186, EC 3.1.3.25). Catalysed by myo-inositol-1(or 4)-monophosphatase: LC20_04113.
Phytic acid => Inositol 1,2,3,5,6-pentakisphosphate. Phytic acid + H2O <=> Inositol 1,2,3,5,6-pentakisphosphate + Orthophosphate (R03372, EC 3.1.3.26). Catalysed by 4-phytase / acid phosphatase: LC20_02112.
1D-chiro-Inositol <=> 1-Keto-D-chiro-inositol. 1D-chiro-Inositol + NAD+ <=> 1-Keto-D-chiro-inositol + NADH + H+ (R09951, EC 1.1.1.369). Catalysed by myo-inositol 2-dehydrogenase / D-chiro-inositol 1-dehydrogenase: LC20_00217.
1-Keto-D-chiro-inositol <=> 2,4,6/3,5-Pentahydroxycyclohexanone (R09952, EC 5.3.99.11). Catalysed by 2-keto-myo-inositol isomerase: LC20_00200.

Compounds on the reference map, across all species:
Acetyl-CoA; D-Glucose 6-phosphate; Glycerone phosphate; D-Glyceraldehyde 3-phosphate; myo-Inositol; D-Glucuronate; 3-Oxopropanoate; D-Tagaturonate; 1,2-Diacyl-sn-glycerol; 2,4,6/3,5-Pentahydroxycyclohexanone; Inositol 1-phosphate; 1-Phosphatidyl-D-myo-inositol; Phytic acid; 1D-myo-Inositol 1,4-bisphosphate; 1D-myo-Inositol 1,3,4-trisphosphate; D-myo-Inositol 1,4,5-trisphosphate; 1D-myo-Inositol 1,3,4,5-tetrakisphosphate; 1-Phosphatidyl-1D-myo-inositol 4-phosphate; 1D-myo-Inositol 1,3,4,5,6-pentakisphosphate; myo-Inositol 4-phosphate; D-Bornesitol; L-Bornesitol; 1D-myo-Inositol 3-phosphate; D-myo-Inositol 1,3-bisphosphate; D-myo-Inositol 3,4-bisphosphate; 3D-3,5/4-Trihydroxycyclohexane-1,2-dione; 1D-myo-Inositol 1,3,4,6-tetrakisphosphate; 1D-myo-Inositol 3,4,5,6-tetrakisphosphate; 1-Phosphatidyl-1D-myo-inositol 3-phosphate; D-myo-Inositol 1,2,4,5,6-pentakisphosphate; Inositol 1,2,3,5,6-pentakisphosphate; 1-Phosphatidyl-D-myo-inositol 4,5-bisphosphate; Phosphatidylinositol-3,4,5-trisphosphate; scyllo-Inositol; 2-Deoxy-5-keto-D-gluconic acid; 2-Deoxy-5-keto-D-gluconic acid 6-phosphate; 1-Phosphatidyl-1D-myo-inositol 3,4-bisphosphate; 1D-myo-Inositol 1,4,5,6-tetrakisphosphate; 1-Phosphatidyl-1D-myo-inositol 3,5-bisphosphate; 1-Phosphatidyl-1D-myo-inositol 5-phosphate; 5-Deoxy-D-glucuronate; CDP-1L-myo-inositol; Bis(1L-myo-inositol)-3,1'-phosphate 1-phosphate; 1D-chiro-Inositol; 1-Keto-D-chiro-inositol; 3-Dehydro-scyllo-inosose; 5-Dehydro-L-gluconate

Related pathways:
Glycolysis / Gluconeogenesis; Citrate cycle (TCA cycle); Pentose and glucuronate interconversions; Glycerophospholipid metabolism
